Riboflavin metabolism in Salmonella enterica subsp. enterica serovar Typhi str. Ty21a
Subsystem of Path2Models BMID000000142833, a genome-scale metabolic model of Salmonella enterica subsp. enterica serovar Typhi str. Ty21a. It holds 10 reactions and 7 genes.
The model assigns no subsystems; reactions are grouped by the KEGG pathway of their KEGG reaction, so a group may be only a fragment of its pathway. Arrows are two-way because the pipeline did not curate directions.

1. ATP:FMN adenylyltransferase (MNXR55426_i), EC 2.7.7.2
   H(+) + ATP + flavin mononucleotide <=> diphosphate(3-) + FAD  (intracellular)
   Genes: MetaCyc_GH9O_54_MONOMER
   KEGG R00161

2. GTP 7,8-8,9-dihydrolase (diphosphate-forming) (MNXR2835_i), EC 3.5.4.25
   3 H2O + GTP <=> 2 H(+) + diphosphate(3-) + formate + 2,5-diamino-4-hydroxy-6-(5-phosphonatoribosylamino)pyrimidine(3-)  (intracellular)
   Genes: MetaCyc_GH9O_1537_MONOMER
   KEGG R00425

3. 2,5-Diamino-6-hydroxy-4-(5-phosphoribosylamino)-pyrimidine 2-aminohydrolase (MNXR1583_i), EC 3.5.4.26
   H(+) + H2O + 2,5-diamino-4-hydroxy-6-(5-phosphonatoribosylamino)pyrimidine(3-) <=> NH4(+) + 5-amino-6-(5-phospho-D-ribosylamino)uracil  (intracellular)
   Genes: MetaCyc_GH9O_3160_MONOMER
   KEGG R03459

4. 5-amino-6-(5-phosphoribitylamino)uracil:NADP+ 1'-oxidoreductase (MNXR745_i), EC 1.1.1.193
   H(+) + 5-amino-6-(5-phospho-D-ribosylamino)uracil + NADPH <=> 5-amino-6-(5-phospho-D-ribitylamino)uracil + NADP(+)  (intracellular)
   Genes: MetaCyc_GH9O_3160_MONOMER
   KEGG R03458

5. R07280 (MNXR4352_i), EC 3.1.3.-
   5-amino-6-(D-ribitylamino)uracil + phosphate <=> 5-amino-6-(5-phospho-D-ribitylamino)uracil + H2O  (intracellular)
   KEGG R07280

6. FMNH2:NADP+ oxidoreductase (MNXR55424_i), EC 1.5.1.-, 1.5.1.29, 1.5.1.38, 1.5.1.39
   2 H(+) + flavin mononucleotide + NADPH <=> FMNH2 + NADP(+)  (intracellular)
   Genes: MetaCyc_GH9O_4926_MONOMER
   KEGG R05706

7. D-ribulose 5-phosphate formate-lyase (L-3,4-dihydroxybutan-2-one 4-phosphate-forming) (MNXR55201_i), EC 4.1.99.12
   H(+) + 1-deoxy-L-glycero-tetrulose 4-phosphate + formate <=> D-ribulose 5-phosphate(2-)  (intracellular)
   Genes: MetaCyc_GH9O_3978_MONOMER
   KEGG R07281

8. ATP:riboflavin 5'-phosphotransferase (MNXR55877_i), EC 2.7.1.26
   H(+) + flavin mononucleotide + ADP <=> riboflavin + ATP  (intracellular)
   Genes: MetaCyc_GH9O_54_MONOMER
   KEGG R00549

9. 6,7-Dimethyl-8-(1-D-ribityl)lumazine:6,7-dimethyl-8-(1-D-ribityl)lumazine 2,3-butanediyltransferase (MNXR4584_i), EC 2.5.1.9
   H(+) + riboflavin + 5-amino-6-(D-ribitylamino)uracil <=> H(+) + 2 6,7-dimethyl-8-(1-D-ribityl)lumazine  (intracellular)
   Genes: MetaCyc_GH9O_1895_MONOMER
   KEGG R00066

10. 5-amino-6-(D-ribitylamino)uracil butanedionetransferase (MNXR55878_i), EC 2.5.1.78, 2.5.1.9
   H(+) + 6,7-dimethyl-8-(1-D-ribityl)lumazine + 2 H2O + phosphate <=> H(+) + 1-deoxy-L-glycero-tetrulose 4-phosphate + 5-amino-6-(D-ribitylamino)uracil  (intracellular)
   Genes: MetaCyc_GH9O_3159_MONOMER
   KEGG R04457